Model_PtHT_1 (jdtibochab/sensitivityAnalysis): Fructose and mannose metabolism
Organism: Phaeodactylum tricornutum CCAP 1055/1
7 reactions and 6 genes.

- D-Mannose 1-phosphate ⇌ D-Mannose 6-phosphate in the cytosol. Phosphomannomutase (EC 5.4.2.8), encoded by PMM1.
- D-Mannose 6-phosphate ⇌ D-Fructose 6-phosphate in the cytosol. Mannose-6-phosphate isomerase (EC 5.3.1.8), encoded by PHATRDRAFT_10693.
- H+ + GTP + D-Mannose 1-phosphate → Diphosphate + GDP-D-mannose in the cytosol. Mannose 1 phosphate guanylyltransferase (EC 2.7.7.13), encoded by Phatr_1413_bd.
- GDP-D-mannose → H2O + GDP-4-dehydro-6-deoxy-D-mannose in the cytosol. GDP-D-mannose dehydratase (EC 4.2.1.47), encoded by GMD1.
- H+ + NADPH + GDP-4-dehydro-6-deoxy-D-mannose → NADP+ + GDP-L-fucose in the cytosol. GDP-L-fucose synthase (EC 1.1.1.271), encoded by PHATRDRAFT_15125.
- ATP + L-Fucose → H+ + ADP + L-Fucose 1-phosphate in the cytosol. Fucokinase (EC 2.7.1.52), encoded by PHATRDRAFT_draft1431.
- H+ + GTP + L-Fucose 1-phosphate → Diphosphate + GDP-L-fucose in the cytosol. Fucose-1-phosphate guanylyltransferase (EC 2.7.7.30), encoded by PHATRDRAFT_draft1431.